model_delbrueckii (saranicolesousa/S4WC): Sulfur metabolism
Organism: an organism or community that the file does not name
3 reactions and 3 genes.
The model file names no subsystems; reactions are grouped by the subsystem or pathway that their identifiers have in BiGG, VMH, KEGG or MetaCyc, so a group may be only a fragment of its pathway.

- 3'-phosphonato-5'-adenylyl sulfate(4-) + reduced thioredoxin -> adenosine 3',5'-bismonophosphate(4-) + sulfite + oxidized thioredoxin + 2 H+ in the cytosol. adenosine 3'.5'-bisphosphate.sulfite:oxidized-thioredoxin oxidoreductase (3'-phosphoadenosine-5'-phosphosulfate -forming) (1.8.4.8), encoded by CCE93907.
- 5 H+ + 3 NADPH(4-) + sulfite -> 3 water + hydrogen sulfide + 3 NADP(3-) in the cytosol. hydrogen-sulfide:NADP+ oxidoreductase (1.8.1.2), encoded by CCE91630.
- water + 3'-phosphonato-5'-adenylyl sulfate(4-) -> 5'-adenylyl sulfate(2-) + hydrogenphosphate in the cytosol. 3'-phospho-5'-adenylyl sulfate 3'-phosphohydrolase (3.1.3.7), encoded by CCE92049.